Bacterial secretion system - Vreelandella sp. F11
KEGG pathway vre03070
Organism: Vreelandella sp. F11 (Prokaryotes > Bacteria > other Gammaproteobacteria > Vreelandella)
The steps and any description are KEGG's general ones. This genome's genes are matched to them by orthology.
Only part of this genome's gene assignments is listed here.
Class: Environmental Information Processing > Membrane transport

Gram-negative bacteria secrete a wide range of proteins whose functions include biogenesis of organelles, such as pilli and flagella, nutrient acquisition, virulence, and efflux of drugs and other toxins. Six distinct secretion systems have been shown to mediate protein export through the inner and outer membranes of Gram-negative bacteria. These pathways are highly conserved throughout the Gram-negative bacterial species. In Gram-positive bacteria, secreted proteins are commonly translocated across the single membrane by the Sec pathway or the two-arginine (Tat) pathway.

Genes:
* secA (ACFIOZ_08575): preprotein translocase subunit SecA [K03070; EC 7.4.2.8]
* secB (ACFIOZ_00170): preprotein translocase subunit SecB [K03071]
* secE (ACFIOZ_00890): preprotein translocase subunit SecE [K03073]
* secF (ACFIOZ_03275): preprotein translocase subunit SecF [K03074]
* secG (ACFIOZ_01770): preprotein translocase subunit SecG [K03075]
* secY (ACFIOZ_01055): preprotein translocase subunit SecY [K03076]
* ffh (ACFIOZ_02305): signal recognition particle subunit SRP54 [K03106; EC 3.6.5.4]
* ftsY (ACFIOZ_02440): fused signal recognition particle receptor [K03110]
* tatA (ACFIOZ_17250): sec-independent protein translocase protein TatA [K03116]
* tatB (ACFIOZ_17255): sec-independent protein translocase protein TatB [K03117]
* tatC (ACFIOZ_17260): sec-independent protein translocase protein TatC [K03118]
* yajC (ACFIOZ_03285): preprotein translocase subunit YajC [K03210]
* yidC (ACFIOZ_22140): YidC/Oxa1 family membrane protein insertase [K03217]
* tssM (ACFIOZ_17825): type VI secretion system protein ImpL [K11891]
* icmH (ACFIOZ_17850): type VI secretion system protein ImpK [K11892]
* tssJ (ACFIOZ_17860): type VI secretion system protein VasD [K11906]
* tssH (ACFIOZ_17845): type VI secretion system protein VasG [K11907]
* ACFIOZ_06170: TolC family outer membrane protein [K12340]
